Ubiquinone and other terpenoid-quinone biosynthesis in Streptococcus agalactiae FSL S3 170
Subsystem of AGORA2 Streptococcus agalactiae FSL S3 170, a genome-scale metabolic model of Streptococcus agalactiae FSL S3 170, version 2.01. It holds 18 reactions.

- chorismate → 4-hydroxybenzoate + Pyruvate in the cytosol. Chorismate pyruvate lyase (EC 4.1.3.40), no gene assigned.
- 4-hydroxybenzoate + all-trans-Octaprenyl diphosphate → 3-Octaprenyl-4-hydroxybenzoate + Diphosphate in the cytosol. Hydroxybenzoate octaprenyltransferase (EC 2.5.1.39), no gene assigned.
- 3-Octaprenyl-4-hydroxybenzoate + H+ → 2-Octaprenylphenol + CO2 in the cytosol. Octaprenyl-hydroxybenzoate decarboxylase (EC 4.1.1.-), no gene assigned.
- 2-Octaprenylphenol + 2 ATP + 3 H2O + NAD+ → 2-Octaprenyl-6-hydroxyphenol + 2 ADP + 3 H+ + NADH + 2 phosphate in the cytosol. 2-Octaprenylphenol hydroxylase (anaerobic), no gene assigned.
- 2-Octaprenyl-6-hydroxyphenol + S-Adenosyl-L-methionine → 2-Octaprenyl-6-methoxyphenol + S-Adenosyl-L-homocysteine + H+ in the cytosol. 2-octaprenyl-6-hydroxyphenol methylase (EC 2.1.1.222, 2.1.1.64), no gene assigned.
- 2-Octaprenyl-6-methoxyphenol + 2 ATP + 3 H2O + NAD+ → 2-Octaprenyl-6-methoxy-1,4-benzoquinol + 2 ADP + 3 H+ + NADH + 2 phosphate in the cytosol. 2-octaprenyl-6-methoxyphenol hydroxylase (anaerobic) (EC 1.14.13.-), no gene assigned.
- 2-Octaprenyl-6-methoxy-1,4-benzoquinol + S-Adenosyl-L-methionine → 2-Octaprenyl-3-methyl-6-methoxy- 1,4-benzoquinol + S-Adenosyl-L-homocysteine + H+ in the cytosol. 2-Octaprenyl-6-methoxy-benzoquinol methylase (EC 2.1.1.201), no gene assigned.
- 2-Octaprenyl-3-methyl-6-methoxy- 1,4-benzoquinol + 2 ATP + 3 H2O + NAD+ → 2-Octaprenyl-3-methyl-5-hydroxy-6-methoxy-1,4-benzoquinol + 2 ADP + 3 H+ + NADH + 2 phosphate in the cytosol. 2-Octaprenyl-3-methyl-6-methoxy-1,4-benzoquinol hydroxylase (anaerobic) (EC 1.14.13.-), no gene assigned.
- 2-Octaprenyl-3-methyl-5-hydroxy-6-methoxy-1,4-benzoquinol + S-Adenosyl-L-methionine → S-Adenosyl-L-homocysteine + H+ + Ubiquinol-8 in the cytosol. 3-Dimethylubiquinonol 3-methyltransferase (EC 2.1.1.64), no gene assigned.
- S-Adenosyl-L-homocysteine + H+ + Menaquinone 7 → 2-Demethylmenaquinone 7 + S-Adenosyl-L-methionine in the cytosol. S-adenosylmethione:2-demthylmenaquinone methyltransferase (menaquinone 7), reversed (EC 2.1.1.163), no gene assigned.
- 2-Demethylmenaquinone 7 + CO2 + NADH + Diphosphate → 1,4-Dihydroxy-2-naphthoate + all-trans-Heptaprenyl diphosphate + NAD+ in the cytosol. 1,4-dihydroxy-2-naphthoate polyprenyltransferase (EC 2.5.1.74), no gene assigned.
- 1,4-Dihydroxy-2-naphthoate + H+ + all-trans-Octaprenyl diphosphate → 2-Demethylmenaquinol 8 + CO2 + Diphosphate in the cytosol. 1,4-dihydroxy-2-naphthoate octaprenyltransferase (EC 2.5.1.74), no gene assigned.
- 2-Demethylmenaquinone 8 + S-Adenosyl-L-methionine → S-Adenosyl-L-homocysteine + H+ + Menaquinone 8 in the cytosol. S-adenosylmethione:2-demthylmenaquinone methyltransferase (menaquinone 8), no gene assigned.
- 2-Oxoglutarate + H+ + Isochorismate ⇌ 2-Succinyl-6-hydroxy-2,4-cyclohexadiene-1-carboxylate + CO2 + Pyruvate in the cytosol. 2 succinyl 6 hydroxy 2 4 cyclohexadiene 1 carboxylate synthase (EC 4.2.99.20, 2.2.1.9), no gene assigned.
- 2-Succinyl-6-hydroxy-2,4-cyclohexadiene-1-carboxylate → H2O + o-Succinylbenzoate in the cytosol. O-succinylbenzoate-CoA synthase (EC 4.2.1.-), no gene assigned.
- ATP + CoA + o-Succinylbenzoate → AMP + Diphosphate + O-Succinylbenzoyl-CoA in the cytosol. o-succinylbenzoate-CoA ligase (EC 6.2.1.26), no gene assigned.
- O-Succinylbenzoyl-CoA → CoA + 1,4-Dihydroxy-2-naphthoate in the cytosol. naphthoate synthase (EC 4.1.3.36), no gene assigned.
- chorismate ⇌ Isochorismate in the cytosol. isochorismate synthase (EC 5.4.99.6), no gene assigned.